# Cyanoamino acid metabolism - Campylobacter jejuni 4031
KEGG pathway cjx00460
Organism: Campylobacter jejuni 4031 (Prokaryotes > Bacteria > Campylobacterota > Campylobacter)
The steps and any description are KEGG's general ones. This genome's genes are matched to them by orthology.
Only part of this genome's gene assignments is listed here.
Class: Metabolism > Metabolism of other amino acids

Reactions:
alpha-Aminopropiononitrile => Alanine. alpha-Aminopropiononitrile + 2 H2O <=> Alanine + Ammonia (R03542, EC 3.5.5.1). Catalysed by nitrilase: BN867_10500.
gamma-Amino-gamma-cyanobutanoate => Glutamate. gamma-Amino-gamma-cyanobutanoate + 2 H2O <=> Glutamate + Ammonia (R01887, EC 3.5.5.1). Catalysed by nitrilase: BN867_10500.
L-Asparagine => L-Aspartate. L-Asparagine + H2O <=> L-Aspartate + Ammonia (R00485, EC 3.5.1.1). Catalysed by L-asparaginase: BN867_00280.
Glycine <=> L-Serine. 5,10-Methylenetetrahydrofolate + Glycine + H2O <=> Tetrahydrofolate + L-Serine (R00945, EC 2.1.2.1). Catalysed by glycine hydroxymethyltransferase: BN867_03750.
